A KEGG organism pathway
Organism: Haemophilus influenzae F3047 (nontypeable) (Prokaryotes > Bacteria > other Gammaproteobacteria > Haemophilus)
Genes are placed on KEGG's reference pathway by orthology. The organism may not use every step.

Genes:
* HICON_01590: D-alanine:D-alanine ligase [K01921; EC 6.3.2.4]
* HICON_00100: alanine racemase 1, PLP-binding, biosynthetic [K01775; EC 5.1.1.1]
* HICON_01650: UDP-N-acetylmuramoyl-tripeptide--D-alanyl-D-alanine ligase [K01929; EC 6.3.2.10]
* HICON_01640: phospho-N-acetylmuramoyl-pentapeptide transferase [K01000; EC 2.7.8.13]
* HICON_01610: N-acetylglucosaminyl transferase [K02563; EC 2.4.1.227]

Name of this pathway: Vancomycin resistance - Haemophilus influenzae F3047 (nontypeable)
KEGG pathway hil01502
Class: Human Diseases > Drug resistance: antimicrobial
